Coenzyme A Biosynthesis in Elusimicrobium minutum Pei191
Subsystem of Elusimicrobium_minutum_Pei191_SEED_model (yw595/SEED), a genome-scale metabolic model of Elusimicrobium minutum Pei191. It holds 3 reactions and 3 genes.

- ATP + PAN <-> ADP + 4-phosphopantothenate in the cytosol. ATP:pantothenate 4'-phosphotransferase (EC 2.7.1.33), encoded by peg.405.
- ATP + Phosphopantetheine <-> PPi + Dephospho-CoA in the cytosol. ATP:pantetheine-4'-phosphate adenylyltransferase (EC 2.7.7.3), encoded by peg.110.
- ATP + Dephospho-CoA -> ADP + CoA in the cytosol. ATP:dephospho-CoA 3'-phosphotransferase (EC 2.7.1.24), encoded by peg.512.

Genes: peg.405, peg.512, peg.110